AGORA2 Lactobacillus curvatus JCM 1096 DSM 20019: Vitamin B2 metabolism
Organism: Lactobacillus curvatus JCM 1096 DSM 20019
4 reactions and 5 genes.
Reactions are grouped by the subsystem they have in other AGORA2 strains.

1. Ferroxidase (FERO), EC 1.16.3.1
   4 Fe2+ + 4 H+ + O2 => 4 Fe3+ + 2 H2O  (cytoplasm)
   Genes: FC08_RS06920 or FC08_RS08315
   MetaNetX MNXR2250

2. GTP diphosphokinase (GTPDPK), EC 2.7.6.5
   ATP + GTP => AMP + Guanosine 3-diphosphate 5-triphosphate + H+  (cytoplasm)
   Genes: FC08_RS01015 or FC08_RS01170
   MetaNetX MNXR69192

3. Riboflavin Kinase (RBFK), EC 2.7.1.26
   ATP + Riboflavin => ADP + FMN + H+  (cytoplasm)
   Genes: FC08_RS06805 and FC08_RS06805
   KEGG R00549; MetaNetX MNXR103429

4. FMN Adenylyltransferase (FMNAT), EC 2.7.7.2
   ATP + FMN + H+ => FAD + Diphosphate  (cytoplasm)
   Genes: FC08_RS06805 and FC08_RS06805
   Rhea 17240; KEGG R00161; MetaNetX MNXR95501